AGORA 1.03 Campylobacter rectus RM3267: Transport, extracellular
Organism: Campylobacter rectus RM3267
99 reactions and 34 genes.

1. meso-2,6-Diaminoheptanedioate transport via proton symport, reversible
   meso-2,6-Diaminoheptanedioate [extracellular space] + H+ [extracellular space] ⇌ meso-2,6-Diaminoheptanedioate [cytosol] + H+ [cytosol]

2. 2-Demethylmenaquinone 8 uptake via ABC transporter
   2-Demethylmenaquinone 8 [extracellular space] + ATP [cytosol] + H2O [cytosol] → 2-Demethylmenaquinone 8 [cytosol] + ADP [cytosol] + H+ [cytosol] + phosphate [cytosol]

3. acetate transporter
   acetate [extracellular space] ⇌ acetate [cytosol]

4. adenine transport in via proton symport, reversible
   Adenine [extracellular space] + H+ [extracellular space] ⇌ Adenine [cytosol] + H+ [cytosol]

5. L-arganine reversible transport via proton symport
   L-argininium(1+) [extracellular space] + H+ [extracellular space] ⇌ L-argininium(1+) [cytosol] + H+ [cytosol]

6. L-asparagine reversible transport via proton symport
   L-asparagine [extracellular space] + H+ [extracellular space] ⇌ L-asparagine [cytosol] + H+ [cytosol]
   Genes: g.2258.peg.302

7. L-aspartate transport in via proton symport
   L-aspartate(1-) [extracellular space] + H+ [extracellular space] → L-aspartate(1-) [cytosol] + H+ [cytosol]
   Genes: unknown gene and g.2258.peg.302

8. L-asparate transport via proton symport (3 H)
   L-aspartate(1-) [extracellular space] + 3 H+ [extracellular space] → L-aspartate(1-) [cytosol] + 3 H+ [cytosol]
   Genes: unknown gene and g.2258.peg.2923

9. butanesulfonate transport via ABC system
   ATP [cytosol] + butanesulfonate [extracellular space] + H2O [cytosol] → ADP [cytosol] + butanesulfonate [cytosol] + H+ [cytosol] + phosphate [cytosol]
   Genes: g.2258.peg.367 and g.2258.peg.446 and g.2258.peg.584

10. Calcium transport via proton antiport, irreversible
   calcium(2+) [extracellular space] + H+ [cytosol] → calcium(2+) [cytosol] + H+ [extracellular space]
   Genes: unknown gene

11. cadmium transport out via ABC system, EC 3.6.3.3, 3.6.3.46
   ATP [cytosol] + Cadmium [cytosol] + H2O [cytosol] → ADP [cytosol] + Cadmium [extracellular space] + H+ [cytosol] + phosphate [cytosol]
   Genes: g.2258.peg.1480

12. Cys-Gly Transport in via Proton Symport
   L-cysteinylglycine [extracellular space] + 2 H+ [extracellular space] → L-cysteinylglycine [cytosol] + 2 H+ [cytosol]

13. choline transport via proton symport, reversible
   Choline [extracellular space] + H+ [extracellular space] ⇌ Choline [cytosol] + H+ [cytosol]
   Genes: g.2258.peg.1761

14. CO2 Transporter via Diffusion
   CO2 [extracellular space] ⇌ CO2 [cytosol]
   Genes: unknown gene

15. cobalt transport in/out via permease (no H+)
   Co2+ [cytosol] ⇌ Co2+ [extracellular space]
   Genes: unknown gene

16. L-carnitine transport via ABC system
   ATP [cytosol] + L-Carnitine [extracellular space] + H2O [cytosol] → ADP [cytosol] + L-Carnitine [cytosol] + H+ [cytosol] + phosphate [cytosol]

17. Carnitine/butyrobetaine antiporter
   L-Carnitine [extracellular space] + gamma-butyrobetaine [cytosol] ⇌ L-Carnitine [cytosol] + gamma-butyrobetaine [extracellular space]
   Genes: g.2258.peg.2048

18. cytosine transport inout via proton symporter
   cytosine [extracellular space] + H+ [extracellular space] ⇌ cytosine [cytosol] + H+ [cytosol]

19. Crotonobetaine transport
   crotonobetaine [cytosol] → crotonobetaine [extracellular space]

20. Cytidine Transport in via Proton Symport, Reversible
   Cytidine [extracellular space] + H+ [extracellular space] ⇌ Cytidine [cytosol] + H+ [cytosol]

21. deoxyadenosine transport in via proton symport reversible
   2-deoxyadenosine [extracellular space] + H+ [extracellular space] ⇌ 2-deoxyadenosine [cytosol] + H+ [cytosol]

22. Deoxyguanosine transport via proton symport reversible
   Deoxyguanosine [extracellular space] + H+ [extracellular space] ⇌ Deoxyguanosine [cytosol] + H+ [cytosol]

23. ethanesulfonate transport via ABC system
   ATP [cytosol] + ethanesulfonate [extracellular space] + H2O [cytosol] → ADP [cytosol] + ethanesulfonate [cytosol] + H+ [cytosol] + phosphate [cytosol]
   Genes: g.2258.peg.367 and g.2258.peg.446 and g.2258.peg.584

24. iron (II) transport via ABC system
   ATP [cytosol] + Fe2+ [extracellular space] + H2O [cytosol] → ADP [cytosol] + Fe2+ [cytosol] + H+ [cytosol] + phosphate [cytosol]

25. Fe2 NAD oxidoreductase
   2 Fe2+ + H+ + NAD+ ⇌ 2 Fe3+ + NADH  (cytosol)
   Genes: g.2258.peg.392

26. iron (III) transport via ABC system, EC 3.6.3.30
   ATP [cytosol] + Fe3+ [extracellular space] + H2O [cytosol] → ADP [cytosol] + Fe3+ [cytosol] + H+ [cytosol] + phosphate [cytosol]
   Genes: unknown gene

27. iron (III) dicitrate transport via ABC system
   ATP [cytosol] + 2 Citrate [extracellular space] + Fe3+ [extracellular space] + H2O [cytosol] → ADP [cytosol] + 2 Citrate [cytosol] + Fe3+ [cytosol] + H+ [cytosol] + phosphate [cytosol]
   Genes: g.2258.peg.884 or g.2258.peg.1293

28. Folate transport via proton simport
   Folate [extracellular space] + H+ [extracellular space] ⇌ Folate [cytosol] + H+ [cytosol]
   Genes: unknown gene

29. fumarate reversible transport via symport
   Fumarate [extracellular space] + H+ [extracellular space] ⇌ Fumarate [cytosol] + H+ [cytosol]
   Genes: g.2258.peg.2894 or g.2258.peg.302 or g.2258.peg.2204

30. gamma-butyrobetaine transport
   gamma-butyrobetaine [cytosol] → gamma-butyrobetaine [extracellular space]

31. Glycoaldehydye reversible transport
   glycolaldehyde [extracellular space] ⇌ glycolaldehyde [cytosol]

32. L-glutamine reversible transport via proton symport
   L-glutamine [extracellular space] + H+ [extracellular space] ⇌ L-glutamine [cytosol] + H+ [cytosol]

33. glycine reversible transport via sodium symport
   Glycine [extracellular space] + Sodium [extracellular space] ⇌ Glycine [cytosol] + Sodium [cytosol]
   Genes: g.2258.peg.2224 or g.2258.peg.2731

34. oxidized glutathione irreversible uniport
   Oxidized glutathione [extracellular space] → Oxidized glutathione [cytosol]
   Genes: unknown gene

35. Transport of Guanine
   Guanine [extracellular space] ⇌ Guanine [cytosol]

36. H2O Transport via Diffusion
   H2O [extracellular space] ⇌ H2O [cytosol]
   Genes: unknown gene

37. h2s transport (diffusion)
   Hydrogen sulfide [extracellular space] ⇌ Hydrogen sulfide [cytosol]

38. Heme transport via ABC system, EC 3.6.3.41
   ATP [cytosol] + H2O [cytosol] + Protoheme [extracellular space] → ADP [cytosol] + H+ [cytosol] + Protoheme [cytosol] + phosphate [cytosol]
   Genes: unknown gene

39. hexanesulfonate transport via ABC system
   ATP [cytosol] + H2O [cytosol] + hexanesulfonate [extracellular space] → ADP [cytosol] + H+ [cytosol] + hexanesulfonate [cytosol] + phosphate [cytosol]
   Genes: g.2258.peg.367 and g.2258.peg.446 and g.2258.peg.584

40. Mercury (Hg+2) ABC transporter
   ATP [cytosol] + H2O [cytosol] + Hg2+ [cytosol] → ADP [cytosol] + H+ [cytosol] + Hg2+ [extracellular space] + phosphate [cytosol]
   Genes: g.2258.peg.1480

41. Hypoxanthine transport irreversible
   Hypoxanthine [extracellular space] → Hypoxanthine [cytosol]
   Genes: g.2258.peg.1634

42. L-isoleucine reversible transport via proton symport
   H+ [extracellular space] + L-isoleucine [extracellular space] ⇌ H+ [cytosol] + L-isoleucine [cytosol]
   Genes: g.2258.peg.1882

43. Indole-3-acetate transport in via proton symport reversible
   H+ [extracellular space] + indole-3-acetate [extracellular space] ⇌ H+ [cytosol] + indole-3-acetate [cytosol]

44. isethionate transport via ABC system
   ATP [cytosol] + H2O [cytosol] + Isethionic acid [extracellular space] → ADP [cytosol] + H+ [cytosol] + Isethionic acid [cytosol] + phosphate [cytosol]
   Genes: g.2258.peg.367 and g.2258.peg.446 and g.2258.peg.584

45. potassium transport via uniport reversible (facilitated diffusion)
   potassium [extracellular space] ⇌ potassium [cytosol]
   Genes: g.2258.peg.2729

46. L-cysteate transport via ABC system
   L-cysteate(1-) [extracellular space] + ATP [cytosol] + H2O [cytosol] → L-cysteate(1-) [cytosol] + ADP [cytosol] + H+ [cytosol] + phosphate [cytosol]
   Genes: g.2258.peg.584 and g.2258.peg.446 and g.2258.peg.367

47. L-leucine reversible transport via proton symport
   H+ [extracellular space] + L-leucine [extracellular space] ⇌ H+ [cytosol] + L-leucine [cytosol]
   Genes: g.2258.peg.1882

48. L-lysine transport out via proton antiport reversible
   H+ [extracellular space] + L-lysinium(1+) [cytosol] ⇌ H+ [cytosol] + L-lysinium(1+) [extracellular space]
   Genes: g.2258.peg.2099

49. L-malate reversible transport via proton symport
   H+ [extracellular space] + (S)-malate(2-) [extracellular space] ⇌ H+ [cytosol] + (S)-malate(2-) [cytosol]
   Genes: g.2258.peg.302

50. D-methionine transport via ABC system
   ATP [cytosol] + H2O [cytosol] + D-Methionine [extracellular space] → ADP [cytosol] + H+ [cytosol] + D-Methionine [cytosol] + phosphate [cytosol]
   Genes: g.2258.peg.432 and unknown gene and g.2258.peg.308

51. L-methionine S-oxide transport via ABC system
   ATP [cytosol] + H2O [cytosol] + L-Methionine Sulfoxide [extracellular space] → ADP [cytosol] + H+ [cytosol] + L-Methionine Sulfoxide [cytosol] + phosphate [cytosol]
   Genes: g.2258.peg.308 and unknown gene and g.2258.peg.432

52. L-methionine R-oxide transport via ABC system
   ATP [cytosol] + H2O [cytosol] + L-methionine-R-sulfoxide [extracellular space] → ADP [cytosol] + H+ [cytosol] + L-methionine-R-sulfoxide [cytosol] + phosphate [cytosol]
   Genes: g.2258.peg.432 and unknown gene and g.2258.peg.308

53. L-methionine transport via ABC system
   ATP [cytosol] + H2O [cytosol] + L-methionine [extracellular space] → ADP [cytosol] + H+ [cytosol] + L-methionine [cytosol] + phosphate [cytosol]
   Genes: g.2258.peg.308 and unknown gene and g.2258.peg.432

54. manganese transport in via proton symport
   H+ [extracellular space] + Mn2+ [extracellular space] → H+ [cytosol] + Mn2+ [cytosol]
   Genes: unknown gene

55. MOPS transport via ABC system
   ATP [cytosol] + H2O [cytosol] + 3-(n-Morpholino)Propanesulfonic Acid [extracellular space] → ADP [cytosol] + H+ [cytosol] + 3-(n-Morpholino)Propanesulfonic Acid [cytosol] + phosphate [cytosol]
   Genes: g.2258.peg.584 and g.2258.peg.367 and g.2258.peg.446

56. methanesulfonate transport via ABC system (periplasm)
   ATP [cytosol] + H2O [cytosol] + methanesulfonate [extracellular space] → ADP [cytosol] + H+ [cytosol] + methanesulfonate [cytosol] + phosphate [cytosol]
   Genes: g.2258.peg.446 and g.2258.peg.367 and g.2258.peg.584

57. Nitrous oxide transport, diffusion
   Nitrous oxide [extracellular space] ⇌ Nitrous oxide [cytosol]

58. Nitrogen transport, diffusion
   Nitrogen [extracellular space] ⇌ Nitrogen [cytosol]

59. Nicotinic acid transport by proton symport reversible
   H+ [cytosol] + Nicotinate [cytosol] ⇌ H+ [extracellular space] + Nicotinate [extracellular space]

60. Sodium Proton Antiporter (H:Na Is 1:1)
   H+ [extracellular space] + Sodium [cytosol] ⇌ H+ [cytosol] + Sodium [extracellular space]
   Genes: (g.2258.peg.559 or g.2258.peg.523 or g.2258.peg.435) or g.2258.peg.1803 or (unknown gene and g.2258.peg.1803)

61. Transport of Ammonium ion
   Ammonium [extracellular space] ⇌ Ammonium [cytosol]

62. nitrite transport in via proton symport, irreversible
   H+ [extracellular space] + Nitrite [extracellular space] → H+ [cytosol] + Nitrite [cytosol]
   Genes: g.2258.peg.2599

63. nitrate transport via ABC system
   ATP [cytosol] + H2O [cytosol] + Nitrate [extracellular space] → ADP [cytosol] + H+ [cytosol] + Nitrate [cytosol] + phosphate [cytosol]
   Genes: g.2258.peg.2473

64. nitrate transport in via proton symport
   H+ [extracellular space] + Nitrate [extracellular space] → H+ [cytosol] + Nitrate [cytosol]
   Genes: g.2258.peg.2599

65. O2 Transport (Diffusion)
   O2 [extracellular space] ⇌ O2 [cytosol]
   Genes: unknown gene

66. Octadecanoate transport via proton symport
   H+ [extracellular space] + octadecanoate (n-C18:0) [extracellular space] → H+ [cytosol] + octadecanoate (n-C18:0) [cytosol]
   Genes: unknown gene

67. Fatty Acid Transport via Diffusion
   octadecenoate (n-C18:1) [extracellular space] ⇌ octadecenoate (n-C18:1) [cytosol]

68. orntithine reversible transport in via proton symport
   H+ [extracellular space] + Ornithine [extracellular space] ⇌ H+ [cytosol] + Ornithine [cytosol]

69. Lead (Pb+2) ABC transporter
   ATP [cytosol] + H2O [cytosol] + Lead [cytosol] → ADP [cytosol] + H+ [cytosol] + Lead [extracellular space] + phosphate [cytosol]
   Genes: g.2258.peg.1480

70. L-phenylalanine reversible transport via proton symport
   H+ [extracellular space] + L-phenylalanine [extracellular space] ⇌ H+ [cytosol] + L-phenylalanine [cytosol]
   Genes: unknown gene

71. phosphate transport via ABC system, EC 3.6.3.27
   ATP [cytosol] + H2O [cytosol] + phosphate [extracellular space] → ADP [cytosol] + H+ [cytosol] + 2 phosphate [cytosol]

72. Transport of Orthophosphate
   H+ [extracellular space] + phosphate [extracellular space] ⇌ H+ [cytosol] + phosphate [cytosol]
   Genes: g.2258.peg.1063

73. propionate transporter, irreversible
   propionate [cytosol] → propionate [extracellular space]

74. Diphosphate export via proton symport
   H+ [cytosol] + Diphosphate [cytosol] → H+ [extracellular space] + Diphosphate [extracellular space]
   Genes: g.2258.peg.1063

75. proline transporter
   Sodium [extracellular space] + L-proline [extracellular space] ⇌ Sodium [cytosol] + L-proline [cytosol]
   Genes: g.2258.peg.977

76. Pyridoxamine transport via ECF transporter
   ATP [cytosol] + H2O [cytosol] + Pyridoxamine [extracellular space] → ADP [cytosol] + H+ [cytosol] + phosphate [cytosol] + Pyridoxamine [cytosol]

77. Pyridoxine transport via ECF transporter
   ATP [cytosol] + H2O [cytosol] + Pyridoxine [extracellular space] → ADP [cytosol] + H+ [cytosol] + phosphate [cytosol] + Pyridoxine [cytosol]

78. Pyridoxal transport via ECF transporter
   ATP [cytosol] + H2O [cytosol] + Pyridoxal [extracellular space] → ADP [cytosol] + H+ [cytosol] + phosphate [cytosol] + Pyridoxal [cytosol]

79. Ubiquinone-8 uptake via ABC transporter
   ATP [cytosol] + H2O [cytosol] + Ubiquinone-8 [extracellular space] → ADP [cytosol] + H+ [cytosol] + phosphate [cytosol] + Ubiquinone-8 [cytosol]

80. Siroheme transport via ABC system
   ATP [cytosol] + H2O [cytosol] + Siroheme [extracellular space] → ADP [cytosol] + H+ [cytosol] + phosphate [cytosol] + Siroheme [cytosol]

81. sulfate transport in via proton symport
   H+ [extracellular space] + sulfate [extracellular space] ⇌ H+ [cytosol] + sulfate [cytosol]
   Genes: unknown gene

82. spermidine transport via ABC system, EC 3.6.3.31
   ATP [cytosol] + H2O [cytosol] + Spermidine [extracellular space] → ADP [cytosol] + H+ [cytosol] + phosphate [cytosol] + Spermidine [cytosol]
   Genes: unknown gene

83. Succintate transport via proton symport (3 H)
   3 H+ [extracellular space] + Succinate [extracellular space] → 3 H+ [cytosol] + Succinate [cytosol]
   Genes: g.2258.peg.2923 and unknown gene

84. succinate transport via proton symport
   H+ [extracellular space] + Succinate [extracellular space] ⇌ H+ [cytosol] + Succinate [cytosol]
   Genes: g.2258.peg.2894 or g.2258.peg.302 or g.2258.peg.2204

85. sulfoacetate transport via ABC system
   ATP [cytosol] + H2O [cytosol] + sulfoacetate [extracellular space] → ADP [cytosol] + H+ [cytosol] + phosphate [cytosol] + sulfoacetate [cytosol]
   Genes: g.2258.peg.584 and g.2258.peg.446 and g.2258.peg.367

86. taurine transport via ABC system, EC 3.6.3.36
   ATP [cytosol] + H2O [cytosol] + Taurine [extracellular space] → ADP [cytosol] + H+ [cytosol] + phosphate [cytosol] + Taurine [cytosol]
   Genes: (g.2258.peg.584 and g.2258.peg.367 and g.2258.peg.446) or g.2258.peg.2473

87. Thymidine Transport in via Proton Symport Reversible
   H+ [extracellular space] + Thymidine [extracellular space] ⇌ H+ [cytosol] + Thymidine [cytosol]

88. thiamine transport via ABC system
   ATP [cytosol] + H2O [cytosol] + Thiamin [extracellular space] → ADP [cytosol] + H+ [cytosol] + phosphate [cytosol] + Thiamin [cytosol]

89. thiosulfate transport via ABC system, EC 3.6.3.25
   ATP [cytosol] + H2O [cytosol] + thiosulfate(2-) [extracellular space] → ADP [cytosol] + H+ [cytosol] + phosphate [cytosol] + thiosulfate(2-) [cytosol]
   Genes: unknown gene

90. Tetradecanoate transport via proton symport
   H+ [extracellular space] + tetradecanoate (n-C14:0) [extracellular space] → H+ [cytosol] + tetradecanoate (n-C14:0) [cytosol]
   Genes: unknown gene

91. uracil transport in via proton symport
   H+ [extracellular space] + uracil [extracellular space] → H+ [cytosol] + uracil [cytosol]
   Genes: g.2258.peg.80

92. Uridine Transport in via Proton Symport Reversible
   H+ [extracellular space] + Uridine [extracellular space] ⇌ H+ [cytosol] + Uridine [cytosol]

93. L-valine reversible transport via proton symport
   H+ [extracellular space] + L-valine [extracellular space] ⇌ H+ [cytosol] + L-valine [cytosol]
   Genes: g.2258.peg.1882

94. zinc transport via ABC system, EC 3.6.3.5
   ATP [cytosol] + H2O [cytosol] + Zinc [extracellular space] → ADP [cytosol] + H+ [cytosol] + phosphate [cytosol] + Zinc [cytosol]
   Genes: g.2258.peg.2402 and g.2258.peg.2606 and g.2258.peg.2885

95. Major Facilitator(MFS) TCDB:2.A.1.14.6
   Chloride [extracellular space] ⇌ Chloride [cytosol]
   Genes: unknown gene

96. Copper transport via ABC system, EC 3.6.3.4
   ATP [cytosol] + Cu2+ [extracellular space] + H2O [cytosol] → ADP [cytosol] + Cu2+ [cytosol] + H+ [cytosol] + phosphate [cytosol]
   Genes: g.2258.peg.1480

97. Copper export via ATPase, EC 3.6.3, 3.6.3.4
   ATP [cytosol] + Cu2+ [cytosol] + H2O [cytosol] → ADP [cytosol] + Cu2+ [extracellular space] + H+ [cytosol] + phosphate [cytosol]
   Genes: g.2258.peg.1480

98. magnesium transport via ABC system, EC 3.6.3.2
   ATP [cytosol] + H2O [cytosol] + magnesium [extracellular space] → ADP [cytosol] + H+ [cytosol] + magnesium [cytosol] + phosphate [cytosol]
   Genes: unknown gene

99. magnesium transport in/out via permease (no H+)
   magnesium [cytosol] ⇌ magnesium [extracellular space]
   Genes: g.2258.peg.740

Genes: g.2258.peg.302, g.2258.peg.2923, g.2258.peg.367, g.2258.peg.446, g.2258.peg.584, g.2258.peg.1480, g.2258.peg.1761, g.2258.peg.2048, g.2258.peg.392, g.2258.peg.884, g.2258.peg.1293, g.2258.peg.2894, g.2258.peg.2204, g.2258.peg.2224, g.2258.peg.2731, g.2258.peg.1634, g.2258.peg.1882, g.2258.peg.2729, g.2258.peg.2099, g.2258.peg.432, g.2258.peg.308, g.2258.peg.740, g.2258.peg.559, g.2258.peg.523, g.2258.peg.435, g.2258.peg.1803, g.2258.peg.2599, g.2258.peg.2473, g.2258.peg.1063, g.2258.peg.977, g.2258.peg.80, g.2258.peg.2402, g.2258.peg.2606, g.2258.peg.2885